One subsystem of The Consensus Genome-Scale Metabolic Model of Yeast (hongzhonglu/digital_cell_course), a genome-scale metabolic model of Saccharomyces cerevisiae S288C: 12 reactions and 55 genes.

- ADP [mitochondrion] + 3 H+ [cytoplasm] + phosphate [mitochondrion] → ATP [mitochondrion] + 2 H+ [mitochondrion] + H2O [mitochondrion]. ATP synthase (EC 3.6.3.14), encoded by ATP8 and ATP6 and OLI1 and ATP1 and ATP3 and ATP16 and ATP5 and ATP17 and ATP2 and ATP7 and ATP14 and ATP18 and ATP4 and ATP15 and TIM11 and ATP20 and ATP19. PMID 6223276, 10576729. MetaNetX MNXR96136.
- diphosphate + H2O → H+ + 2 phosphate in the cytoplasm. inorganic diphosphatase (EC 3.6.1.1), encoded by IPP1. PMID 8224193. KEGG R00004; MetaNetX MNXR100808.
- diphosphate + H2O → H+ + 2 phosphate in the mitochondrion. inorganic diphosphatase (EC 3.6.1.1), encoded by PPA2. PMID 1648084. KEGG R00004; MetaNetX MNXR100808.
- H+ [cytoplasm] + NADH [cytoplasm] + ubiquinone-6 [mitochondrion] → NAD [cytoplasm] + ubiquinol-6 [mitochondrion]. NADH dehydrogenase, cytosolic/mitochondrial (EC 1.6.5.9), encoded by NDE2 or NDE1. PMID 9733747. MetaNetX MNXR101868.
- H+ + NADH + ubiquinone-6 → NAD + ubiquinol-6 in the mitochondrion. NADH:ubiquinone oxidoreductase (EC 1.6.5.9), encoded by NDI1. MetaNetX MNXR101869.
- 2 ATP [cytoplasm] + H2O [cytoplasm] → 2 ADP [cytoplasm] + H+ [cytoplasm] + polyphosphate [vacuole]. polyphosphate polymerase, c (EC 2.7.4.1), encoded by VTC4. KEGG R02184. Volatile esters and polyphosphate curation (PR #337)
- H2O + polyphosphate ⇌ H+ + 2 phosphate in the vacuole. polyphosphate phosphohydrolase, v (EC 3.6.1.10, 3.6.1.11), encoded by PPX1 or PPN1. KEGG R03042; MetaNetX MNXR107906. Volatile esters and polyphosphate curation (PR #337)
- H2O + polyphosphate ⇌ H+ + 2 phosphate in the mitochondrion. polyphosphate phosphohydrolase, m (EC 3.6.1.10, 3.6.1.11), encoded by PPX1 or PPN1. KEGG R03042. Volatile esters and polyphosphate curation (PR #337)
- H2O + polyphosphate ⇌ H+ + 2 phosphate in the nucleus. polyphosphate phosphohydrolase, n (EC 3.6.1.10, 3.6.1.11), encoded by PPX1 or PPN1. KEGG R03042. Volatile esters and polyphosphate curation (PR #337)
- ferrocytochrome c [mitochondrion] + 1.266 H+ [mitochondrion] + 0.25 oxygen [mitochondrion] → ferricytochrome c [mitochondrion] + 0.633 H+ [cytoplasm] + 0.5 H2O [mitochondrion]. ferrocytochrome-c:oxygen oxidoreductase (EC 1.9.3.1), encoded by (COX1 and COX2 and COX3 and COX9 and CYC7 and COX4 and COX13 and COX6 and COX5B and COX12 and COX8 and COX7) or (COX1 and COX2 and COX3 and COX9 and CYC7 and COX4 and COX13 and COX6 and COX12 and COX8 and COX7 and COX5A) or (COX1 and COX2 and COX3 and COX9 and COX4 and COX13 and COX6 and COX5B and CYC1 and COX12 and COX8 and COX7) or (COX1 and COX2 and COX3 and COX9 and COX4 and COX13 and COX6 and CYC1 and COX12 and COX8 and COX7 and COX5A) or (COX1 and COX2 and COX3 and COX9 and COX23 and COX20 and COX18 and COX16 and COX11 and COX19). PMID 21964735. KEGG R00081; MetaNetX MNXR138955. MetaNetX ID curated (PR #220)
- 2 ferricytochrome c [mitochondrion] + 1.266 H+ [mitochondrion] + ubiquinol-6 [mitochondrion] → 2 ferrocytochrome c [mitochondrion] + 2.532 H+ [cytoplasm] + ubiquinone-6 [mitochondrion]. ubiquinol:ferricytochrome c reductase (EC 1.10.2.2), encoded by (COB and COR1 and QCR7 and RIP1 and CYC7 and QCR6 and QCR9 and QCR10 and QCR8 and CYT1 and QCR2) or (COB and COR1 and QCR7 and RIP1 and QCR6 and QCR9 and QCR10 and QCR8 and CYC1 and CYT1 and QCR2).
- 2 ferricytochrome c [mitochondrion] + 2 thiosulfate [cytoplasm] ⇌ 2 ferrocytochrome c [mitochondrion] + tetrathionate [cytoplasm]. thiosulfate:ferricytochrome-c oxidoreductase (EC 1.8.2.2), no gene assigned. KEGG R00029; MetaNetX MNXR138952. added after the Biolog update (PR #149); R00029;tetrathionate_S Source | MetaNetX ID curated (PR #220) | KEGG ID curated (PR #220) | model.S(2597,3743) curated (PR #222) | model.S(2598,3743) curated (PR #222)

Genes: ATP8, ATP6, OLI1, ATP1, ATP3, ATP16, ATP5, ATP17, ATP2, ATP7, ATP14, ATP18, ATP4, ATP15, TIM11, ATP20, ATP19, COX1, COX2, COX3, COX9, CYC7, COX4, COX13, COX6, COX5B, COX12, COX8, COX7, COX5A, CYC1, COX23, COX20, COX18, COX16, COX11, COX19, COB, COR1, QCR7, RIP1, QCR6, QCR9, QCR10, QCR8, CYT1, QCR2, IPP1, PPA2, NDE2, NDE1, NDI1, VTC4, PPX1, PPN1

Subsystem: Oxidative phosphorylation